Glyoxylate and dicarboxylate metabolism in Lacticaseibacillus rhamnosus
Subsystem of Lactobacillus rhamnosus strain 4B15 (Tjmoutinho/Lactobacillus), a genome-scale metabolic model of Lacticaseibacillus rhamnosus. It holds 8 reactions and 8 genes.
The model file names no subsystems; reactions are grouped by the subsystem or pathway that their identifiers have in BiGG, VMH, KEGG or MetaCyc, so a group may be only a fragment of its pathway.

1. (R)-Glycerate:NAD+ oxidoreductase, EC 1.1.1.60
   NAD + Glycerate <-> NADH + H+ + Tartronate semialdehyde  (cytosol)
   Genes: 47715_._288_._peg_._1154 or 47715_._288_._peg_._1154

2. (R)-Glycerate:NADP+ oxidoreductase, EC 1.1.1.60
   NADP + Glycerate <-> NADPH + H+ + Tartronate semialdehyde  (cytosol)
   Genes: 47715_._288_._peg_._1154 or 47715_._288_._peg_._1154

3. glycine synthase, EC 1.4.4.2, 1.8.1.4, 2.1.2.10
   NAD + Glycine + Tetrahydrofolate <-> NADH + CO2 + NH3 + 5-10-Methylenetetrahydrofolate  (cytosol)
   Genes: 47715_._288_._peg_._2666

4. 4-hydroxy-2-oxoglutarate glyoxylate-lyase (pyruvate-forming), EC 4.1.3.16, 4.1.3.42
   4-Hydroxy-2-oxoglutarate <-> Pyruvate + Glyoxalate  (cytosol)
   Genes: ((47715_._288_._peg_._1398 or 47715_._288_._peg_._1406) and 47715_._288_._peg_._1406) or 47715_._288_._peg_._1406

5. Glycolate:NADP+ oxidoreductase, EC 1.1.1.26, 1.1.1.79
   NADP + Glycolate <-> NADPH + Glyoxalate + H+  (cytosol)
   Genes: 47715_._288_._peg_._1218 and 47715_._288_._peg_._1218

6. Glycolate:NAD+ oxidoreductase, EC 1.1.1.26, 1.1.1.29, 1.1.99.14
   NAD + Glycolate <-> NADH + Glyoxalate + H+  (cytosol)
   Genes: (47715_._288_._peg_._1218 and 47715_._288_._peg_._1218) or 47715_._288_._peg_._1218

7. 2-Phosphoglycolate phosphohydrolase, EC 3.1.3.18
   H2O + 2-Phosphoglycolate -> Phosphate + Glycolate  (cytosol)
   Genes: 47715_._288_._peg_._673

8. hydroxypyruvate carboxy-lyase (glycolaldehyde-forming), EC 4.1.1.40
   H+ + Hydroxypyruvate <-> CO2 + Glycolaldehyde  (cytosol)
   Genes: 47715_._288_._peg_._158 or 47715_._288_._peg_._159